AGORA2 Lactobacillus crispatus MV 1A US, a genome-scale metabolic model of Lactobacillus crispatus MV 1A US: subsystems with one or two reactions
Reactions are grouped by the subsystem they have in other AGORA2 strains.

Benzoate degradation
- 2-Hydroxymuconate <-> 4-Oxalocrotonate in the cytoplasm. 4-oxalocrotonate tautomerase (EC 5.3.2.6), encoded by HMPREF0507_RS05450 or E6A57_RS06985 [WP_005719430.1].
- 2-Carboxy-2,5-dihydro-5-oxofuran-2-acetate + H+ -> 5-Oxo-4,5-dihydrofuran-2-acetate + CO2 in the cytoplasm. 4-carboxymuconolactone decarboxylase (EC 4.1.1.44), encoded by HMPREF0507_RS11835 or HMPREF0507_RS11830.

Aminobenzoate degradation
- 4-nitrophenyl phosphate(2-) + H2O -> H+ + phosphate + 4-Hydroxynitrobenzene, p-Nitrophenol in the cytoplasm. 4-Nitrophenyl phosphate phosphohydrolase (EC 3.1.3.1, 3.1.3.2, 3.1.3.41), encoded by WP_005720147.1 or WP_005718536.1.

Glutathione metabolism
- L-cysteinylglycine + H2O -> L-cysteine + Glycine in the cytoplasm. Alanyl Aminopeptidase (Cys-Gly) (EC 3.4.11.1, 3.4.11.2, 3.4.11.23, 3.4.13.-, 3.4.13.18), encoded by HMPREF0507_RS01985 or HMPREF0507_RS05490 or WP_005722412.1.
- L-cysteinylglycine + L-glutamate -> Reduced glutathione + H2O in the cytoplasm. Gamma-glutamyltransferase (EC 2.3.2.2), no gene assigned.

Ascorbate and aldarate metabolism
- L-ascorbate-6-phosphate + H2O -> 3-keto-L-gulonate-6-phosphate + H+ in the cytoplasm. L-ascorbate 6-phosphate lactonase (EC 3.1.1.-), encoded by HMPREF0507_RS08905.
- L-gulono-1,4-lactone + H2O <-> L-gulonate + H+ in the cytoplasm. L-Gulono-1,4-lactone lactonohydrolase, encoded by pth [WP_005721102.1].

Atrazine degradation
- Biuret + H2O <-> Allophanate + Ammonium in the cytoplasm. biuret amidohydrolase, encoded by HMPREF0507_RS03870 or def [WP_005718875.1] or WP_005721939.1 or HMPREF0507_RS00315.
- Biuret + H2O + H+ <-> CO2 + Ammonium + Urea in the cytoplasm. Biuret amidohydrolase, encoded by def [WP_005718875.1] or WP_005721939.1 or HMPREF0507_RS00315 or HMPREF0507_RS03870.

Methane metabolism
- alpha,beta-Dihydroxyethyl-ThDP + formaldehyde <-> glycerone + H+ + Thiamine diphosphate in the cytoplasm. alpha,beta-Dihydroxyethyl-TPP:formaldehyde glycolaldehydetransferase, encoded by WP_005720425.1.
- formaldehyde + D-xylulose 5-phosphate(2-) <-> glycerone + Glyceraldehyde 3-phosphate in the cytoplasm. D-Xylulose-5-phosphate:formaldehyde glycolaldehydetransferase, encoded by WP_005720425.1.

Heparan sulfate degradation
- H2O + Lactulose -> D-Fructose + D-Galactose in the cytoplasm. B-galactosidase (Lactulose), encoded by 575596.3.1085_14.peg or 575596.3.1086_13.peg.

Lipopolysaccharide biosynthesis
- phosphate + Sucrose <-> D-Fructose + D-Glucose 1-phosphate in the cytoplasm. Glucosyltransferase IV, reversible (EC 2.4.1.-), encoded by HMPREF0507_RS05115 or WP_005719529.1.
- CTP + 3-Deoxy-D-manno-2-octulosonate -> CMP-3-deoxy-D-manno-octulosonate + Diphosphate in the cytoplasm. 3-deoxy-manno-octulosonate cytidylyltransferase (EC 2.7.7.38), encoded by WP_005719281.1 or HMPREF0507_RS05835.

tRNA Charging
- ATP + L-glutamate + tRNA (Glu) -> AMP + L-Glutamyl-tRNA(Glu) + Diphosphate in the cytoplasm. Glutamyl-tRNA synthetase (EC 6.1.1.17), encoded by HMPREF0507_RS08740.

Geraniol degradation
- H2O + NAD+ + trans-Citral <-> Geranic acid + 2 H+ + NADH in the cytoplasm. geranial:NAD+ oxidoreductase, encoded by WP_005718906.1 or HMPREF0507_RS00450.
- 3-Hydroxy-3-(4-methylpent-3-en-1-yl)glutaryl-CoA <-> 7-Methyl-3-oxo-6-octenoyl-CoA + Acetate in the cytoplasm. 3-hydroxy-3-(4-methylpent-3-en-1-yl)glutaryl-CoA acetate-lyase, encoded by WP_005722197.1 or HMPREF0507_RS04840.

Histidine metabolism
- H+ + L-histidine -> CO2 + Histamine in the cytoplasm. Histidine Decarboxylase (EC 4.1.1.22, 4.1.1.28), encoded by HMPREF0507_RS03150 or WP_005719953.1.
- H2O + N-Formyl-L-aspartate <-> L-aspartate + Formate in the cytoplasm. N-Formyl-L-aspartate amidohydrolase, encoded by HMPREF0507_RS07085.

Glycosphingolipid metabolism
- gibberellin A1(1-) + H2O -> GA2 + D-Galactose in the cytoplasm. Beta-Galactosidase (EC 3.2.1.23), encoded by HMPREF0507_RS05055 or WP_005719549.1 or WP_005719548.1 or WP_005721948.1.

Bile acid synthesis
- 3a,7a-Dihydroxy-5b-24-oxocholestanoyl-CoA + CoA -> chenodeoxycholoyl coenzyme a + Propanoyl-CoA in the cytoplasm. Propanoyl Coenzyme A C-Acyltransferase cytosolic, encoded by HMPREF0507_RS07375.
- NAD+ + 5beta-cholestane-3alpha,7alpha,26-triol <-> H+ + NADH + 3alpha,7alpha-dihydroxy-5beta-cholestan-26-al in the cytoplasm. Alcohol Dehydrogenase Bile Acid Biosynthesis, encoded by HMPREF0507_RS00815 or HMPREF0507_RS00715.

Biosynthesis of siderophore group nonribosomal peptides
- H2O + Isochorismate -> 2,3-Dihydro-2,3-dihydroxybenzoate + Pyruvate in the cytoplasm. isochorismatase (EC 3.3.2.1), encoded by WP_005719664.1.

Histone phosphorylation
- Protein serine <-> [Protein]-D-serine in the cytoplasm. [Protein]-L-serine epimerase, encoded by HMPREF0507_RS08360 or WP_005720525.1.
- ATP + Protein histidine -> ADP + H+ + Protein N-pros-phosphohistidine in the cytoplasm. ATP:protein-L-histidine N(pi)-phosphotransferase, encoded by WP_005720046.1 or HMPREF0507_RS01415 or WP_005721953.1 or HMPREF0507_RS05185 or HMPREF0507_RS02730 or WP_005721473.1.

Limonene and pinene degradation
- cis-2-Methyl-5-isopropylhexa-2,5-dienal + H2O + NAD+ <-> cis-2-Methyl-5-isopropylhexa-2,5-dienoic acid + 2 H+ + NADH in the cytoplasm. cis-2-Methyl-5-isopropylhexa-2,5-dienal dehydrogenase, encoded by HMPREF0507_RS00450 or WP_005718906.1.
- H2O + NAD+ + trans-2-Methyl-5-isopropylhexa-2,5-dienal <-> 2 H+ + NADH + trans-2-Methyl-5-isopropylhexa-2,5-dienoic acid in the cytoplasm. trans-2-Methyl-5-isopropylhexa-2,5-dienal dehydrogenase, encoded by WP_005718906.1 or HMPREF0507_RS00450.

C5-branched dibasic acid metabolism
- 2-Oxobutanoate + CO2 <-> H+ + Methyloxaloacetate in the cytoplasm. methyloxaloacetate carboxy-lyase (2-oxobutanoate-forming), encoded by WP_005719691.1 or HMPREF0507_RS06960.

Primary amine metabolism
- H2O + N-Methyl-2-oxoglutaramate <-> 2-Oxoglutarate + methylammonium in the cytoplasm. N-Methyl-2-oxoglutaramate methylamidohydrolase, encoded by WP_005718413.1.

Unassigned
- H+ + Oxaloacetate -> CO2 + Pyruvate in the cytoplasm. Oxaloacetate Decarboxylase (EC 1.1.1.38, 1.1.1.40, 4.1.1.-, 4.1.1.3), encoded by WP_005719691.1 or HMPREF0507_RS06960.
- ATP + D-glycerate -> 3-Phospho-D-glycerate + ADP + H+ in the cytoplasm. ATP:(R)-Glycerate 3-Phosphotransferase Ec:2.7.1.31, encoded by HMPREF0507_RS01500 or WP_005721482.1 or HMPREF0507_RS07365 or WP_005722309.1.

Cyanoamino acid metabolism
- (Z)-Phenylacetaldehyde oxime <-> Benzyl cyanide + H2O in the cytoplasm. (Z)-phenylacetaldehyde-oxime hydro-lyase, encoded by HMPREF0507_RS09285 or alr [WP_005721640.1].

Oxidative phosphorylation
- H2O + Diphosphate -> H+ + 2 phosphate in the cytoplasm. Inorganic Diphosphatase (EC 3.6.1.1), encoded by WP_005719649.1 or HMPREF0507_RS07125.

Selenoamino acid metabolism
- H2O + Se-Adenosylselenohomocysteine -> Adenosine + Selenohomocysteine in the cytoplasm. Se-Adenosylselenohomocysteine Hydrolase (EC 3.3.1.1), encoded by WP_005719664.1.

Butanoate metabolism
- H2O + NAD+ + Succinic semialdehyde <-> 2 H+ + NADH + Succinate in the cytoplasm. succinate-semialdehyde dehydrogenase (NAD), reversible (EC 1.2.1.16, 1.2.1.24), encoded by HMPREF0507_RS07565.

ROS detoxification
- Hydrogen peroxide + Reduced thioredoxin -> 2 H2O + Oxidized thioredoxin in the cytoplasm. hydrogen peroxide reductase (thioredoxin) (EC 1.11.1.7), encoded by HMPREF0507_RS08380.

CoA catabolism
- N-[(R)-pantothenoyl]-L-cysteinate + ATP <-> N-((R)-4-Phosphopantothenoyl)-L-cysteine + ADP + H+ in the cytoplasm. ATP:Pantothenate 4-Phosphotransferase (EC 2.7.1.33), encoded by HMPREF0507_RS04920 or HMPREF0507_RS07810.